# Cardiolipin Biosynthesis CL(i-12:0/18:2(9Z,11Z)/a-21:0/i-17:0)[rac] (SMP0353583, PW359377)

Organism: Homo sapiens
Category: Metabolite Pathway / Metabolic

## Description
Cardiolipin (CL) is an important component of the inner mitochondrial membrane where it constitutes about 20% of the total lipid composition. It is essential for the optimal function of numerous enzymes that are involved in mitochondrial energy metabolism (Wikipedia). Cardiolipin biosynthesis occurs mainly in the mitochondria, but there also exists an alternative synthesis route for CDP-diacylglycerol that takes place in the endoplasmic reticulum. This second route may supplement this pathway. All membrane-localized enzymes are coloured dark green in the image. First, dihydroxyacetone phosphate (or glycerone phosphate) from glycolysis is used by the cytosolic enzyme glycerol-3-phosphate dehydrogenase [NAD(+)] to synthesize sn-glycerol 3-phosphate. Second, the mitochondrial outer membrane enzyme glycerol-3-phosphate acyltransferase esterifies an acyl-group to the sn-1 position of sn-glycerol 3-phosphate to form 1-acyl-sn-glycerol 3-phosphate (lysophosphatidic acid or LPA). Third, the enzyme 1-acyl-sn-glycerol-3-phosphate acyltransferase converts LPA into phosphatidic acid (PA or 1,2-diacyl-sn-glycerol 3-phosphate) by esterifying an acyl-group to the sn-2 position of the glycerol backbone. PA is then transferred to the inner mitochondrial membrane to continue cardiolipin synthesis. Fourth, magnesium-dependent phosphatidate cytidylyltransferase catalyzes the conversion of PA into CDP-diacylglycerol. Fifth, CDP-diacylglycerol--glycerol-3-phosphate 3-phosphatidyltransferase synthesizes phosphatidylglycerophosphate (PGP). Sixth, phosphatidylglycerophosphatase and protein-tyrosine phosphatase dephosphorylates PGP to form phosphatidylglycerol (PG). Last, cardiolipin synthase catalyzes the synthesis of cardiolipin by transferring a phosphatidyl group from a second CDP-diacylglycerol to PG. It requires a divalent metal cation cofactor.

## Reactions among these elements
1. Dihydroxyacetone phosphate + NADH => Glycerol 3-phosphate + NAD; catalysed by Glycerol-3-phosphate dehydrogenase [NAD(+)], cytoplasmic (GPD1)
2. Isododecanoyl-CoA + Glycerol 3-phosphate => Coenzyme A + LysoPA(i-12:0/0:0); catalysed by Glycerol-3-phosphate acyltransferase (GPAM)
3. LysoPA(i-12:0/0:0) + (9Z,11Z)-Octadecadienoyl-CoA => PA(i-12:0/18:2(9Z,11Z)) + Coenzyme A; catalysed by 1-Acyl-sn-glycerol-3-phosphate acyltransferase epsilon (AGPAT5)
4. Cytidine triphosphate + PA(i-12:0/18:2(9Z,11Z)) => Pyrophosphate + CDP-DG(i-12:0/18:2(9Z,11Z)); catalysed by Phosphatidate cytidylyltransferase 2 (CDS2)
5. CDP-DG(i-12:0/18:2(9Z,11Z)) + Glycerol 3-phosphate => PGP(i-12:0/18:2(9Z,11Z)) + Cytidine monophosphate; catalysed by CDP-diacylglycerol--glycerol-3-phosphate 3-phosphatidyltransferase, mitochondrial (PGS1)

## Proteins
Glycerol-3-phosphate dehydrogenase [NAD(+)], cytoplasmic (GPD1, P21695); 1-Acyl-sn-glycerol-3-phosphate acyltransferase epsilon (AGPAT5, Q9NUQ2); Phosphatidate cytidylyltransferase 2 (CDS2, O95674); CDP-diacylglycerol--glycerol-3-phosphate 3-phosphatidyltransferase, mitochondrial (PGS1, Q32NB8); Phosphatidylglycerophosphatase and protein-tyrosine phosphatase 1 (PTPMT1, Q8WUK0); Cardiolipin synthase (CRLS1, Q9UJA2); Glycerol-3-phosphate acyltransferase

## Genes in the diagram
GPAM

## Metabolites
(9Z,11Z)-Octadecadienoyl-CoA; CDP-DG(a-21:0/i-17:0); CDP-DG(i-12:0/18:2(9Z,11Z)); Coenzyme A; Cytidine monophosphate; Cytidine triphosphate; Dihydroxyacetone phosphate; Glycerol 3-phosphate; Hydrogen Ion; Isododecanoyl-CoA; LysoPA(i-12:0/0:0); NAD; NADH; PA(i-12:0/18:2(9Z,11Z)); PG(16:0/16:0); PGP(i-12:0/18:2(9Z,11Z)); Phosphate; Pyrophosphate; Water

## References
PMID 16678169, PMID 21173190, PMID 22409430, PMID 18238778, PMID 24549054, PMID 7772607, PMID 14702039, PMID 17974005